# Nitrogen cycle - Tenacibaculum singaporense
KEGG pathway tsig01310
Organism: Tenacibaculum singaporense (Prokaryotes > Bacteria > Bacteroidota > Tenacibaculum)
Genes are placed on KEGG's reference pathway by orthology. The organism may not use every step.
Class: Pathway map

Denitrification, nitrate => nitrogen (module M00529, partly present):
Step 1: Nitrate => Nitrite. Nitrite + Acceptor + H2O <=> Nitrate + Reduced acceptor (R00798, EC 1.7.99.-). Catalysed by nitrate reductase (cytochrome): D6T69_08720; nitrate reductase (cytochrome), electron transfer subunit: D6T69_08715.
* Alternative to step 1: Nitrate => Nitrite. 2 Ferrocytochrome + Nitrate <=> 2 Ferricytochrome + Nitrite + H2O (R03071, EC 1.9.6.1). Catalysed by nitrate reductase (cytochrome): D6T69_08720.
Step 2: Nitrite => Nitric oxide. Nitric oxide + H2O + Ferricytochrome c <=> Nitrite + Ferrocytochrome c + H+ (R00783, EC 1.7.2.1). Catalysed by nitrite reductase (NO-forming): nirK (D6T69_10420). Alternatively: Nitric oxide + H2O + Oxidized azurin <=> Nitrite + Reduced azurin + H+ (R00785, EC 1.7.2.1). Catalysed by nitrite reductase (NO-forming): nirK.
Step 3: Nitric oxide => Nitrous oxide. 2 Nitric oxide + 2 Ferrocytochrome c + 2 H+ <=> Nitrous oxide + 2 Ferricytochrome c + H2O (R00294, EC 1.7.2.5). Catalysed by nitric oxide reductase subunit B: D6T69_12770.
Step 4: Nitrous oxide => Nitrogen. Nitrogen + 2 Ferricytochrome c + H2O <=> Nitrous oxide + 2 Ferrocytochrome c + 2 H+ (R02804, EC 1.7.2.4). Catalysed by nitrous-oxide reductase: nosZ (D6T69_01490).

Further reactions:
* Nitrite => Ammonia. Ammonia + 2 H2O + 6 Oxidized ferredoxin <=> Nitrite + 6 Reduced ferredoxin + 6 H+ (R00790, EC 1.7.7.1). Catalysed by ferredoxin-nitrite reductase: D6T69_08820.
